One subsystem of AGORA 1.03 Campylobacter jejuni jejuni 81-176, a genome-scale metabolic model of Campylobacter jejuni jejuni 81-176: 11 reactions and 11 genes.

1. 3-deoxy-D-arabino-heptulosonate 7-phosphate synthetase, EC 2.5.1.54
   D-Erythrose 4-phosphate + H2O + Phosphoenolpyruvate → 2-Dehydro-3-deoxy-D-arabino-heptonate 7-phosphate + phosphate  (cytosol)
   Genes: 6666666.58933.peg.746

2. 3-dehydroquinate synthase, EC 4.2.3.4
   2-Dehydro-3-deoxy-D-arabino-heptonate 7-phosphate → 3-Dehydroquinate + phosphate  (cytosol)
   Genes: 6666666.58933.peg.1022

3. 3-dehydroquinate dehydratase, irreversible, EC 4.2.1.10
   3-Dehydroquinate → 3-Dehydroshikimate + H2O  (cytosol)
   Genes: 6666666.58933.peg.124

4. shikimate dehydrogenase, EC 1.1.1.25, 1.1.1.282
   3-Dehydroshikimate + H+ + NADPH ⇌ NADP+ + Shikimate  (cytosol)
   Genes: 6666666.58933.peg.449

5. shikimate kinase, EC 2.7.1.71
   ATP + Shikimate → ADP + H+ + Shikimate 5-phosphate  (cytosol)
   Genes: 354242.17.peg.405

6. 3-phosphoshikimate 1-carboxyvinyltransferase, EC 2.5.1.19
   Phosphoenolpyruvate + Shikimate 5-phosphate ⇌ 5-O-(1-Carboxyvinyl)-3-phosphoshikimate + phosphate  (cytosol)
   Genes: 354242.17.peg.918 or 354242.17.peg.919

7. chorismate synthase, EC 4.2.3.5
   5-O-(1-Carboxyvinyl)-3-phosphoshikimate → chorismate + phosphate  (cytosol)
   Genes: 6666666.58933.peg.1611

8. chorismate mutase, EC 5.4.99.5
   chorismate → Prephenate  (cytosol)
   Genes: 6666666.58933.peg.359

9. L-arogenate:2-oxoglutarate aminotransferase
   L-Arogenate + Oxaloacetate ⇌ L-aspartate(1-) + Prephenate  (cytosol)
   Genes: 6666666.58933.peg.360

10. prephenate dehydratase, EC 4.2.1.51, 4.2.1.91
   H+ + Prephenate → CO2 + H2O + keto-phenylpyruvate  (cytosol)
   Genes: 6666666.58933.peg.359

11. Phenylalanine Transaminase, EC 2.6.1.1, 2.6.1.5, 2.6.1.57
   2-Oxoglutarate + L-phenylalanine ⇌ L-glutamate(1-) + keto-phenylpyruvate  (cytosol)
   Genes: 354242.17.peg.331

Genes: 6666666.58933.peg.359, 6666666.58933.peg.1611, 6666666.58933.peg.746, 6666666.58933.peg.1022, 6666666.58933.peg.124, 6666666.58933.peg.360, 354242.17.peg.331, 354242.17.peg.918, 354242.17.peg.919, 6666666.58933.peg.449, 354242.17.peg.405

Subsystem: Phenylalanine metabolism